Fischerella-sp-NIES-3754 (paromita98/RECONSTRUCTION-OF-GENOME-SCALE-METABOLIC-MODEL): MUC-GLYCAN DEG
Organism: an organism or community that the file does not name
8 reactions.

reaction | equation | compartment | EC | gene rule | PMID
chitobiose N-acetylglucosaminohydrolase | H2O + Chitobiose => 2 N-Acetyl-D-glucosamine | cytosol | 3.2.1.52, 3.2.1.29, 3.2.1.30 | - | -
beta-D-Galactosyl-1,4-beta-D-glucosylceramide N-acetylhexosaminohydrolase | H2O + GA2 => N-Acetyl-D-chondrosamine + LacCer | cytosol | 3.2.1.52, 3.2.1.29, 3.2.1.30 | - | -
Trihexosylceramide N-acetylhexosaminohydrolase | H2O + Globoside => N-Acetyl-D-chondrosamine + Trihexosylceramide | cytosol | 3.2.1.52, 3.2.1.29, 3.2.1.30 | - | -
N-Acetyl-D-galactosaminyl-(N-acetylneuraminyl)-D-galactosyl-D- glucosylceramide N-acetylhexosaminohydrolase | H2O + GM2 => N-Acetyl-D-chondrosamine + GM3 | cytosol | 3.2.1.52, 3.2.1.29, 3.2.1.30 | - | -
chitobiose N-acetylglucosaminohydrolase | H2O + Chitobiose => 2 N-Acetyl-beta-D-glucosamine | cytosol | 3.2.1.52, 3.2.1.29, 3.2.1.30 | - | -
beta-D-Galactosyl-1,4-beta-D-glucosylceramide N-acetylhexosaminohydrolase | H2O + GA2 => LacCer + N-Acetyl-beta-D-galactosamine | cytosol | 3.2.1.52, 3.2.1.29, 3.2.1.30 | - | -
Trihexosylceramide N-acetylhexosaminohydrolase | H2O + Globoside => Trihexosylceramide + N-Acetyl-beta-D-galactosamine | cytosol | 3.2.1.52, 3.2.1.29, 3.2.1.30 | - | -
N-Acetyl-D-galactosaminyl-(N-acetylneuraminyl)-D-galactosyl-D- glucosylceramide N-acetylhexosaminohydrolase | H2O + GM2 => GM3 + N-Acetyl-beta-D-galactosamine | cytosol | 3.2.1.52, 3.2.1.29, 3.2.1.30 | - | -